One subsystem of SRR9206446.asm1 (Gibbons-Lab/2021_microbiome_course_data), a genome-scale metabolic model of an organism or community that the file does not name: 138 reactions and 92 genes.
The model file names no subsystems; reactions are grouped by the subsystem or pathway that their identifiers have in BiGG, VMH, KEGG or MetaCyc, so a group may be only a fragment of its pathway.

reaction | equation | compartment | EC | gene rule | PMID
2 Phosphoglycolate transport inout via proton symport | 2-Phosphoglycolate [extracellular space] + H+ [extracellular space] <-> 2-Phosphoglycolate [cytosol] + H+ [cytosol] | several | - | - | -
3  AMP transport inout via proton symport | 3 AMP [extracellular space] + H+ [extracellular space] -> 3 AMP [cytosol] + H+ [cytosol] | several | - | - | -
3  CMP transport in via proton symport | 3 CMP [extracellular space] + H+ [extracellular space] -> 3 CMP [cytosol] + H+ [cytosol] | several | - | - | -
3 methylbutanoic acid transport H symport | 3 methylbutanoic acid [cytosol] + H+ [cytosol] <-> 3 methylbutanoic acid [extracellular space] + H+ [extracellular space] | several | - | - | -
3  UMP transport in via proton symport | 3 UMP [extracellular space] + H+ [extracellular space] -> 3 UMP [cytosol] + H+ [cytosol] | several | - | - | -
MNXR68734 | 4-Hydroxy-benzyl alcohol [extracellular space] <-> 4-Hydroxy-benzyl alcohol [cytosol] | several | - | - | -
Trans-4-Hydroxy-L-proline transport (transport mechanism unknown - evidence from biolog data) | Trans 4 Hydroxy L proline [extracellular space] <-> Trans 4 Hydroxy L proline [cytosol] | several | - | - | -
5 Methylthio D ribose transport inout via proton symport | 5-Methylthio-D-ribose [extracellular space] + H+ [extracellular space] -> 5-Methylthio-D-ribose [cytosol] + H+ [cytosol] | several | - | - | -
L-alanine transport via ABC system | L-Alanine [extracellular space] + ATP [cytosol] + H2O [cytosol] -> ADP [cytosol] + L-Alanine [cytosol] + H+ [cytosol] + Phosphate [cytosol] | several | - | k141_38_61 or k141_45_6 or k141_49_14 or k141_63_139 | -
L-arabinose transport via proton symport | L-Arabinose [extracellular space] + H+ [extracellular space] -> L-Arabinose [cytosol] + H+ [cytosol] | several | - | k141_123_111 | -
L asparagine reversible transport via proton symport | L-Asparagine [extracellular space] + H+ [extracellular space] -> L-Asparagine [cytosol] + H+ [cytosol] | several | - | k141_62_7 | -
Arsenite transport via diffusion (extracellular to cytoplasm) | Arsenite [cytosol] <-> Arsenite [extracellular space] | several | - | - | -
L-aspartate transport via ABC system | L-Aspartate [extracellular space] + ATP [cytosol] + H2O [cytosol] -> ADP [cytosol] + L-Aspartate [cytosol] + H+ [cytosol] + Phosphate [cytosol] | several | 3.6.3.21 | k141_38_61 or k141_45_8 or k141_49_14 or k141_52_8 or k141_63_139 | -
L aspartate reversible transport via proton symport | L-Aspartate [extracellular space] + H+ [extracellular space] -> L-Aspartate [cytosol] + H+ [cytosol] | several | - | k141_62_7 | -
Biotin ABC transporter | ATP [cytosol] + Biotin [extracellular space] + H2O [cytosol] -> ADP [cytosol] + Biotin [cytosol] + H+ [cytosol] + Phosphate [cytosol] | several | - | k141_8_21 | -
Calcium efflux  via ABC system | ATP [cytosol] + Calcium [cytosol] + H2O [cytosol] -> ADP [cytosol] + Calcium [extracellular space] + H+ [cytosol] + Phosphate [cytosol] | several | 3.6.3.8 | k141_18_26 | -
Cytochrome c peroxidase | 2 Ferrocytochrome c C42H53FeN8O6S2 [cytosol] + Hydrogen peroxide [periplasm] -> 2 Ferricytochrome c C42H52FeN8O6S2 [cytosol] + 2 H2O [periplasm] | several | - | k141_15_50 | -
Cadmium transport out via ABC system | ATP [cytosol] + Cadmium [cytosol] + H2O [cytosol] -> ADP [cytosol] + Cadmium [extracellular space] + H+ [cytosol] + Phosphate [cytosol] | several | 3.6.3.3, 3.6.3.46 | k141_56_3 | -
Choline transport via ABC system | ATP [cytosol] + Choline [extracellular space] + H2O [cytosol] -> ADP [cytosol] + Choline [cytosol] + H+ [cytosol] + Phosphate [cytosol] | several | - | k141_13_5 or (k141_13_5 and k141_36_135) | -
Choline sulfate transport in via ABC system | ATP [cytosol] + Choline sulfate [extracellular space] + H2O [cytosol] -> ADP [cytosol] + Choline sulfate [cytosol] + H+ [cytosol] + Phosphate [cytosol] | several | - | k141_13_5 | -
MNXR1163 | ATP [cytosol] + Chsterol c [extracellular space] + H2O [cytosol] -> ADP [cytosol] + Chsterol c [cytosol] + H+ [cytosol] + Phosphate [cytosol] | several | - | k141_45_7 | -
COAt | CoA [extracellular space] <-> CoA [cytosol] | several | - | - | -
L-carnitine transport via ABC system | ATP [cytosol] + L-Carnitine [extracellular space] + H2O [cytosol] -> ADP [cytosol] + L-Carnitine [cytosol] + H+ [cytosol] + Phosphate [cytosol] | several | - | k141_13_5 | -
L-cysteine transport via ABC system | ATP [cytosol] + L-Cysteine [extracellular space] + H2O [cytosol] -> ADP [cytosol] + L-Cysteine [cytosol] + H+ [cytosol] + Phosphate [cytosol] | several | 3.6.3.21 | k141_38_61 or k141_49_14 or k141_63_139 | -
Major Facilitator(MFS) TCDB:2.A.1.14.6 | Chloride [extracellular space] <-> Chloride [cytosol] | several | - | k141_45_109 | -
D-alanine transport via proton symport | D-Alanine [extracellular space] + H+ [extracellular space] -> D-Alanine [cytosol] + H+ [cytosol] | several | - | k141_127_39 | -
Dodecanoate transport via proton symport | Dodecanoate (n-C12:0) [periplasm] + H+ [periplasm] -> Dodecanoate (n-C12:0) [cytosol] + H+ [cytosol] | several | - | - | -
5-Deoxy-D-ribose transport by diffusion | 5'-deoxyribose [cytosol] -> 5'-deoxyribose [extracellular space] | several | - | - | -
D-serine transport via proton symport | H+ [extracellular space] + D-Serine [extracellular space] -> H+ [cytosol] + D-Serine [cytosol] | several | - | k141_127_39 | -
1-deoxy-d-xyluose transport | 1-deoxy-D-xylulose [extracellular space] <-> 1-deoxy-D-xylulose [periplasm] | several | - | - | -
Iron (II) transport via ABC system | ATP [cytosol] + Fe2+ [extracellular space] + H2O [cytosol] -> ADP [cytosol] + Fe2+ [cytosol] + H+ [cytosol] + Phosphate [cytosol] | several | - | k141_65_130 or k141_83_36 or k141_83_37 or k141_93_56 or (k141_81_8 and k141_83_36) | -
Iron (III) transport via ABC system | ATP [cytosol] + Iron (Fe3+) [extracellular space] + H2O [cytosol] -> ADP [cytosol] + Iron (Fe3+) [cytosol] + H+ [cytosol] + Phosphate [cytosol] | several | 3.6.3.30 | k141_27_20 or k141_81_9 or k141_83_36 or k141_83_37 or k141_8_6 or (k141_27_20 and k141_83_37) or (k141_81_9 and k141_83_37) or (k141_83_36 and k141_83_37) | -
Iron  III  dicitrate transport via ABC system | ATP [cytosol] + 2 Citrate [extracellular space] + Iron (Fe3+) [extracellular space] + H2O [cytosol] -> ADP [cytosol] + 2 Citrate [cytosol] + Iron (Fe3+) [cytosol] + H+ [cytosol] + Phosphate [cytosol] | several | - | k141_14_18 or k141_27_20 or k141_36_90 or k141_83_36 or (k141_27_20 and k141_81_8) or (k141_81_8 and k141_83_36) | -
D-fructose transport in via proton symport (periplasm) | D-Fructose [periplasm] + H+ [periplasm] -> D-Fructose [cytosol] + H+ [cytosol] | several | - | k141_63_437 | -
D-galactonate transport via proton symport, reversible | D-Galactonate [extracellular space] + H+ [extracellular space] -> D-Galactonate [cytosol] + H+ [cytosol] | several | - | k141_61_156 | -
Galactarate transport in via proton symport | D Galactarate [extracellular space] + H+ [extracellular space] -> D Galactarate [cytosol] + H+ [cytosol] | several | - | - | -
Galactitol transport via PEP:Pyr PTS | Galactitol [extracellular space] + Phosphoenolpyruvate [cytosol] -> Galactitol 1-phosphate [cytosol] + Pyruvate [cytosol] | several | - | k141_111_33 | -
Galactose transport via PTS | D-Galactose [extracellular space] + Phosphoenolpyruvate [cytosol] <-> D-Galactose 6-phosphate [cytosol] + Pyruvate [cytosol] | several | - | - | -
D-galacturonate transport via proton symport, reversible | D-Galacturonate [extracellular space] + H+ [extracellular space] -> D-Galacturonate [cytosol] + H+ [cytosol] | several | - | k141_111_36 | -
D galactose transport in via proton symport | D-Galactose [extracellular space] + H+ [extracellular space] -> D-Galactose [cytosol] + H+ [cytosol] | several | - | k141_123_111 or k141_38_83 or k141_38_94 | -
D gluconate transport via proton symport | D Gluconate [extracellular space] + H+ [extracellular space] -> D Gluconate [cytosol] + H+ [cytosol] | several | - | - | -
D-glucuronate transport via proton symport, reversible | D-Glucuronate [extracellular space] + H+ [extracellular space] -> D-Glucuronate [cytosol] + H+ [cytosol] | several | - | k141_111_36 | -
L-glutamine transport via ABC system | ATP [cytosol] + L-Glutamine [extracellular space] + H2O [cytosol] -> ADP [cytosol] + L-Glutamine [cytosol] + H+ [cytosol] + Phosphate [cytosol] | several | 3.6.3.21 | k141_36_43 or k141_38_61 or k141_49_14 or k141_52_8 or k141_63_139 or k141_75_113 | -
Glucan transport via ATP transporter | ATP [cytosol] + Beta-1,3/1,4-glucan (Barley, n=6, Glc beta1->3,4 Glc) [extracellular space] + H2O [cytosol] -> ADP [cytosol] + Beta-1,3/1,4-glucan (Barley, n=6, Glc beta1->3,4 Glc) [cytosol] + H+ [cytosol] + Phosphate [cytosol] | several | - | - | -
Glucan transport via ATP transporter | ATP [cytosol] + Beta-1,3/1,4-glucan (Barley, n=4, Glc beta1->3,4 Glc) [extracellular space] + H2O [cytosol] -> ADP [cytosol] + Beta-1,3/1,4-glucan (Barley, n=4, Glc beta1->3,4 Glc) [cytosol] + H+ [cytosol] + Phosphate [cytosol] | several | - | - | -
L-glutamate transport via ABC system | ATP [cytosol] + L-Glutamate [extracellular space] + H2O [cytosol] -> ADP [cytosol] + L-Glutamate [cytosol] + H+ [cytosol] + Phosphate [cytosol] | several | 3.6.3.21 | k141_38_61 or k141_45_8 or k141_49_14 or k141_52_8 or k141_63_139 or k141_63_158 | -
Glycine betaine transport via ABC system | ATP [cytosol] + Glycine betaine [extracellular space] + H2O [cytosol] -> ADP [cytosol] + Glycine betaine [cytosol] + H+ [cytosol] + Phosphate [cytosol] | several | - | k141_13_5 or (k141_13_5 and k141_13_6) or (k141_13_5 and k141_36_135) or (k141_13_5 and k141_13_6 and k141_13_7) | -
Glycerol-3-phosphate : phosphate antiporter | Glycerol 3-phosphate [extracellular space] + Phosphate [cytosol] -> Glycerol 3-phosphate [cytosol] + Phosphate [extracellular space] | several | - | k141_61_156 | -
Glycine transport via ABC system | ATP [cytosol] + Glycine [periplasm] + H2O [cytosol] -> ADP [cytosol] + Glycine [cytosol] + H+ [cytosol] + Phosphate [cytosol] | several | - | k141_52_8 or k141_85_33 | -
Glutathione transport | ATP [cytosol] + Reduced glutathione [extracellular space] + H2O [cytosol] -> ADP [cytosol] + Reduced glutathione [cytosol] + H+ [cytosol] + Phosphate [cytosol] | several | - | k141_38_61 or k141_52_8 | -
H2s transport (diffusion) | Hydrogen sulfide [cytosol] <-> Hydrogen sulfide [extracellular space] | several | - | none (spontaneous) | -
Bicarbonate transport via ABC | ATP [cytosol] + H2O [cytosol] + Bicarbonate [extracellular space] -> ADP [cytosol] + H+ [cytosol] + Bicarbonate [cytosol] + Phosphate [cytosol] | several | - | k141_36_30 | -
Heme transport via ABC system | ATP [cytosol] + H2O [cytosol] + Protoheme [extracellular space] -> ADP [cytosol] + H+ [cytosol] + Protoheme [cytosol] + Phosphate [cytosol] | several | 3.6.3.41 | k141_81_8 | -
THIA Transport | 3-[(3aS,4S,5R,7aS)-5-hydroxy-7a-methyl-1-oxo-octahydro-1H-indene-4-carboxylate [extracellular space] <-> 3-[(3aS,4S,5R,7aS)-5-hydroxy-7a-methyl-1-oxo-octahydro-1H-indene-4-carboxylate [cytosol] | several | - | - | -
L-histidine transport via ABC system | ATP [cytosol] + H2O [cytosol] + L-Histidine [extracellular space] -> ADP [cytosol] + H+ [cytosol] + L-Histidine [cytosol] + Phosphate [cytosol] | several | 3.6.3.21 | k141_38_61 or k141_45_8 or k141_49_14 or k141_63_139 | -
Hydroxymethl pyrimidine phosphate ABC transport | 4-Amino-5-hydroxymethyl-2-methylpyrimidine [extracellular space] + ATP [cytosol] + H2O [cytosol] -> 4-Amino-5-hydroxymethyl-2-methylpyrimidine [cytosol] + ADP [cytosol] + H+ [cytosol] + Phosphate [cytosol] | several | - | k141_124_7 | -
Na+/succinate symporter | Sodium [extracellular space] + Succinate [extracellular space] -> Sodium [cytosol] + Succinate [cytosol] | several | - | k141_51_3 | -
Ydroxyphenylacetate transport in via proton symporter | 4-Hydroxyphenylacetate [extracellular space] + H+ [extracellular space] -> 4-Hydroxyphenylacetate [cytosol] + H+ [cytosol] | several | - | - | -
L-isoleucine transport via ABC system | ATP [cytosol] + H2O [cytosol] + L-Isoleucine [extracellular space] -> ADP [cytosol] + H+ [cytosol] + L-Isoleucine [cytosol] + Phosphate [cytosol] | several | - | k141_38_61 or k141_45_6 or k141_49_14 or k141_63_139 | -
Inositol transport in via ABC transport | ATP [cytosol] + H2O [cytosol] + Myo-Inositol [extracellular space] -> ADP [cytosol] + H+ [cytosol] + Myo-Inositol [cytosol] + Phosphate [cytosol] | several | - | k141_63_90 | -
Inositol transport in via proton symport | H+ [extracellular space] + Myo-Inositol [extracellular space] -> H+ [cytosol] + Myo-Inositol [cytosol] | several | - | k141_123_111 or k141_38_94 or k141_72_38 | -
Cysteate transport via ABC system | L-Cysteate [extracellular space] + ATP [cytosol] + H2O [cytosol] -> L-Cysteate [cytosol] + ADP [cytosol] + H+ [cytosol] + Phosphate [cytosol] | several | - | k141_85_86 | -
L-leucine transport via ABC system | ATP [cytosol] + H2O [cytosol] + L-Leucine [extracellular space] -> ADP [cytosol] + H+ [cytosol] + L-Leucine [cytosol] + Phosphate [cytosol] | several | - | k141_38_61 or k141_45_6 or k141_49_14 or k141_63_139 | -
Lipoate transport via proton symport | H+ [extracellular space] + Lipoate [extracellular space] -> H+ [cytosol] + Lipoate [cytosol] | several | - | k141_49_28 | -
Laminoribiose transport via ABC-transporter | ATP [cytosol] + H2O [cytosol] + Laminaribiose [extracellular space] -> ADP [cytosol] + H+ [cytosol] + Laminaribiose [cytosol] + Phosphate [cytosol] | several | - | - | -
D-Malate transport (transport mechanism unknown - evidence from biolog data) | D-Malate [extracellular space] <-> D-Malate [cytosol] | several | - | - | -
L malate reversible transport via proton symport | H+ [extracellular space] + L-Malate [extracellular space] -> H+ [cytosol] + L-Malate [cytosol] | several | - | k141_62_7 | -
Namalate symporter | L-Malate [extracellular space] + Sodium [extracellular space] -> L-Malate [cytosol] + Sodium [cytosol] | several | - | k141_51_3 | -
Mannotetraose transport via ABC transporter | ATP [cytosol] + H2O [cytosol] + Mannotetraose [extracellular space] -> ADP [cytosol] + H+ [cytosol] + Mannotetraose [cytosol] + Phosphate [cytosol] | several | - | - | -
L methionine R oxide transport via ABC system | ATP [cytosol] + H2O [cytosol] + L methionine R oxide [extracellular space] -> ADP [cytosol] + H+ [cytosol] + L methionine R oxide [cytosol] + Phosphate [cytosol] | several | - | k141_129_11 or k141_13_5 | -
L methionine S oxide transport via ABC system | ATP [cytosol] + H2O [cytosol] + L Methionine S oxide [extracellular space] -> ADP [cytosol] + H+ [cytosol] + L Methionine S oxide [cytosol] + Phosphate [cytosol] | several | - | k141_129_11 or k141_13_5 | -
L-methionine transport via ABC system | ATP [cytosol] + H2O [cytosol] + L-Methionine [extracellular space] -> ADP [cytosol] + H+ [cytosol] + L-Methionine [cytosol] + Phosphate [cytosol] | several | - | k141_129_11 or k141_13_5 or k141_17_24 or k141_36_135 or k141_38_61 or k141_49_14 or k141_63_139 | -
Na+/fumarate symporter | Fumarate [extracellular space] + Sodium [extracellular space] -> Fumarate [cytosol] + Sodium [cytosol] | several | - | k141_51_3 | -
Methanesulfonate transport via ABC system | ATP [cytosol] + H2O [cytosol] + Methanesulfonate [extracellular space] -> ADP [cytosol] + H+ [cytosol] + Methanesulfonate [cytosol] + Phosphate [cytosol] | several | - | k141_85_86 | -
NADH: quinone oxidoreductas, NQR-type | 4 H+ [cytosol] + Sodium [cytosol] + NADH [cytosol] + Ubiquinone-8 [cytosol] -> 3 H+ [periplasm] + Sodium [periplasm] + NAD+ [cytosol] + Ubiquinol-8 [cytosol] | several | - | k141_85_117 and k141_85_119 and k141_85_120 and k141_85_121 | -
Potassium/sodium symport system (periplasm) | Potassium [periplasm] + Sodium [periplasm] -> Potassium [cytosol] + Sodium [cytosol] | several | - | k141_110_3 | -
Potassium transport via uniport (facilitated diffusion) | Potassium [extracellular space] <-> Potassium [cytosol] | several | - | k141_127_28 | -
NAKtr | Potassium [cytosol] + Sodium [extracellular space] -> Potassium [extracellular space] + Sodium [cytosol] | several | - | k141_119_7 | -
Potassium ABC transporter | ATP [cytosol] + H2O [cytosol] + Potassium [extracellular space] -> ADP [cytosol] + H+ [cytosol] + Potassium [cytosol] + Phosphate [cytosol] | several | 3.6.3.10, 3.6.3.12 | k141_55_1 or k141_55_2 or k141_72_18 or (k141_55_1 and k141_55_2) or (k141_55_1 and k141_55_2 and k141_55_3) | -
Sodium proton antiporter (H:NA is 2) | 2 H+ [extracellular space] + Sodium [cytosol] -> 2 H+ [cytosol] + Sodium [extracellular space] | several | - | k141_111_81 or k141_97_21 or (k141_61_107 and k141_97_21) | -
Ammonia ireversible transport (periplasm) | H+ [periplasm] + Ammonium [periplasm] -> H+ [cytosol] + Ammonium [cytosol] | several | - | k141_51_8 | -
OXAt_1 | Oxalate [extracellular space] <-> Oxalate [cytosol] | several | - | - | -
PIMEtr | Pimelate [extracellular space] -> Pimelate [cytosol] | several | - | - | -
Phosphate transport via ABC system | ATP [cytosol] + H2O [cytosol] + Phosphate [extracellular space] -> ADP [cytosol] + H+ [cytosol] + 2 Phosphate [cytosol] | several | 3.6.3.27 | k141_110_34 or k141_58_17 or k141_58_18 or k141_58_19 or k141_58_20 or (k141_58_18 and k141_58_20) or (k141_58_19 and k141_58_20) or (k141_58_17 and k141_58_18 and k141_58_20) or (k141_58_17 and k141_58_19 and k141_58_20) or (k141_58_18 and k141_58_19 and k141_58_20) or (k141_58_17 and k141_58_18 and k141_58_19 and k141_58_20) | -
Phosphate transport in/out via three Na+ symporter | 3 Sodium [extracellular space] + Phosphate [extracellular space] -> 3 Sodium [cytosol] + Phosphate [cytosol] | several | - | k141_18_13 | -
Inorganic diphosphatase (sodium translocation) | H2O [cytosol] + Sodium [cytosol] + Diphosphate [cytosol] -> H+ [cytosol] + Sodium [extracellular space] + 2 Phosphate [cytosol] | several | - | k141_129_6 | -
Diphosphate transport in via ABC system | ATP [cytosol] + H2O [cytosol] + Diphosphate [extracellular space] -> ADP [cytosol] + H+ [cytosol] + Phosphate [cytosol] + Diphosphate [cytosol] | several | - | k141_58_17 and k141_58_18 and k141_58_20 | -
Diphosphate transporter, | H+ [extracellular space] + Diphosphate [extracellular space] -> H+ [cytosol] + Diphosphate [cytosol] | several | - | k141_110_34 | -
L-proline transport via ABC system | ATP [cytosol] + H2O [cytosol] + L-Proline [extracellular space] -> ADP [cytosol] + H+ [cytosol] + Phosphate [cytosol] + L-Proline [cytosol] | several | - | k141_38_61 or k141_49_14 or k141_63_139 or (k141_13_5 and k141_13_6) or (k141_13_5 and k141_13_6 and k141_13_7) | -
Putrescine transport via ABC system | ATP [cytosol] + H2O [cytosol] + Putrescine [extracellular space] -> ADP [cytosol] + H+ [cytosol] + Phosphate [cytosol] + Putrescine [cytosol] | several | 3.6.3.31 | k141_8_6 or (k141_8_4 and k141_8_6) or (k141_8_5 and k141_8_6) or (k141_8_3 and k141_8_4 and k141_8_6) or (k141_8_3 and k141_8_4 and k141_8_5 and k141_8_6) | -
Agmatine/putrescine antiporter (periplasm) | Agmatine [periplasm] + Putrescine [cytosol] <-> Agmatine [cytosol] + Putrescine [periplasm] | several | - | - | -
Raffinose transport in via proton symport | H+ [extracellular space] + Raffinose [extracellular space] -> H+ [cytosol] + Raffinose [cytosol] | several | - | - | -
Riboflavin transport in via proton symport | H+ [extracellular space] + Riboflavin C17H20N4O6 [extracellular space] -> H+ [cytosol] + Riboflavin C17H20N4O6 [cytosol] | several | - | k141_8_21 | -
SALCt | Salicylate [extracellular space] <-> Salicylate [cytosol] | several | - | - | -
L-serine transport via ABC system (periplasm) | ATP [cytosol] + H2O [cytosol] + L-Serine [periplasm] -> ADP [cytosol] + H+ [cytosol] + Phosphate [cytosol] + L-Serine [cytosol] | several | - | k141_85_33 | -
Siderophore Mediated Iron Acquisition: Staphyloferrin A transport via ABC | ATP [cytosol] + H2O [cytosol] + Iron bound extracellular staphyloferrin B [extracellular space] -> ADP [cytosol] + Fe2+ [cytosol] + H+ [cytosol] + Phosphate [cytosol] + Staphyloferrin B [cytosol] | several | - | k141_83_36 | -
STFRNBt | Staphyloferrin B [cytosol] -> Staphyloferrin B [extracellular space] | several | - | - | -
Siderophore Mediated Iron Acquisition: Staphyloferrin B transport via ABC | ATP [cytosol] + H2O [cytosol] + Iron bound extracellular staphyloferrin A [extracellular space] -> ADP [cytosol] + Fe2+ [cytosol] + H+ [cytosol] + Phosphate [cytosol] + Staphyloferrin A [cytosol] | several | - | k141_81_8 and k141_83_36 | -
Siderophore Mediated Iron Acquisition: Staphyloferrin A export | ATP [cytosol] + H2O [cytosol] + Staphyloferrin A [cytosol] -> ADP [cytosol] + H+ [cytosol] + Phosphate [cytosol] + Staphyloferrin A [extracellular space] | several | - | k141_83_36 | -
Sulfate transport in via proton symport | H+ [extracellular space] + Sulfate [extracellular space] -> H+ [cytosol] + Sulfate [cytosol] | several | - | k141_115_67 | -
Spermidine transport via ABC system | ATP [cytosol] + H2O [cytosol] + Spermidine [extracellular space] -> ADP [cytosol] + H+ [cytosol] + Phosphate [cytosol] + Spermidine [cytosol] | several | 3.6.3.31 | k141_8_4 or k141_8_6 or (k141_8_4 and k141_8_6) or (k141_8_5 and k141_8_6) or (k141_8_3 and k141_8_4 and k141_8_6) or (k141_8_3 and k141_8_4 and k141_8_5 and k141_8_6) | -
Sulfate transport via ABC system | ATP [cytosol] + H2O [cytosol] + Sulfate [extracellular space] -> ADP [cytosol] + H+ [cytosol] + Phosphate [cytosol] + Sulfate [cytosol] | several | 3.6.3.25 | k141_115_67 or k141_45_8 | -
Sulfur diffusion | Sulfur [extracellular space] <-> Sulfur [cytosol] | several | - | none (spontaneous) | -
D-tartrate transport (transport mechanism unknown - evidence from biolog data) | D-tartrate [extracellular space] <-> D-tartrate [cytosol] | several | - | - | -
Taurine transport via ABC system | ATP [cytosol] + H2O [cytosol] + Taurine [extracellular space] -> ADP [cytosol] + H+ [cytosol] + Phosphate [cytosol] + Taurine [cytosol] | several | 3.6.3.36 | k141_17_32 or k141_85_86 | -
Thiamine transport via ABC system | ATP [cytosol] + H2O [cytosol] + Thiamin [extracellular space] -> ADP [cytosol] + H+ [cytosol] + Phosphate [cytosol] + Thiamin [cytosol] | several | - | k141_124_7 | -
Urate permease | H+ [extracellular space] + Urate [extracellular space] -> H+ [cytosol] + Urate [cytosol] | several | - | k141_127_42 or k141_75_121 | -
Uracil transport in via proton symport | H+ [extracellular space] + Uracil [extracellular space] -> H+ [cytosol] + Uracil [cytosol] | several | - | k141_127_42 or k141_75_121 | -
L-valine transport via ABC system | ATP [cytosol] + H2O [cytosol] + L-Valine [extracellular space] -> ADP [cytosol] + H+ [cytosol] + Phosphate [cytosol] + L-Valine [cytosol] | several | - | k141_38_61 or k141_45_6 or k141_49_14 or k141_63_139 | -
Xanthine transport in via proton symport | H+ [extracellular space] + Xanthine [extracellular space] -> H+ [cytosol] + Xanthine [cytosol] | several | - | k141_127_42 or k141_75_121 | -
Xylotriose ABC transport | ATP [cytosol] + H2O [cytosol] + Xylotriose [extracellular space] -> ADP [cytosol] + H+ [cytosol] + Phosphate [cytosol] + Xylotriose [cytosol] | several | - | k141_36_30 | -
Oligo-xylan ABC transport | ATP [cytosol] + H2O [cytosol] + Xylan (4 backbone units, 1 glcur side chain) [extracellular space] -> ADP [cytosol] + H+ [cytosol] + Phosphate [cytosol] + Xylan (4 backbone units, 1 glcur side chain) [cytosol] | several | - | k141_36_30 | -
Xylobiose ABC transport | ATP [cytosol] + H2O [cytosol] + Xylobiose [extracellular space] -> ADP [cytosol] + H+ [cytosol] + Phosphate [cytosol] + Xylobiose [cytosol] | several | - | k141_36_30 | -
D-xylose transport via ABC system | ATP [cytosol] + H2O [cytosol] + D-Xylose [extracellular space] -> ADP [cytosol] + H+ [cytosol] + Phosphate [cytosol] + D-Xylose [cytosol] | several | - | k141_36_30 or k141_51_27 | -
D-xylose transport in via proton symport | H+ [extracellular space] + D-Xylose [extracellular space] -> H+ [cytosol] + D-Xylose [cytosol] | several | - | k141_123_111 or k141_38_94 | -
Zinc transport via ABC system | ATP [cytosol] + H2O [cytosol] + Zinc [extracellular space] -> ADP [cytosol] + H+ [cytosol] + Phosphate [cytosol] + Zinc [cytosol] | several | 3.6.3.5 | k141_123_35 or k141_27_20 or k141_38_72 or k141_56_3 or (k141_27_20 and k141_33_151) | -
Facilitated diffusion | Folate [extracellular space] -> Folate [cytosol] | several | - | k141_8_21 | -
Acetoin transport via ABC system | R Acetoin [extracellular space] + ATP [cytosol] + H2O [cytosol] -> R Acetoin [cytosol] + ADP [cytosol] + H+ [cytosol] + Phosphate [cytosol] | several | - | k141_17_24 or (k141_75_113 and k141_8_21) | -
Acetoin efflux  via ABC system | R Acetoin [cytosol] + ATP [cytosol] + H2O [cytosol] -> R Acetoin [extracellular space] + ADP [cytosol] + H+ [cytosol] + Phosphate [cytosol] | several | - | k141_75_113 and k141_8_21 | -
Cobalt (Co+2) transport via diffusion (extracellular to cytoplasm) | Co2+ [cytosol] <-> Co2+ [extracellular space] | several | - | k141_129_2 or k141_46_19 | -
Cobalt transport via ABC system | ATP [cytosol] + Co2+ [extracellular space] + H2O [cytosol] -> ADP [cytosol] + Co2+ [cytosol] + H+ [cytosol] + Phosphate [cytosol] | several | - | k141_123_35 or k141_49_14 or k141_84_15 or k141_85_86 | -
Copper transport via ABC system | ATP [cytosol] + Copper [extracellular space] + H2O [cytosol] -> ADP [cytosol] + Copper [cytosol] + H+ [cytosol] + Phosphate [cytosol] | several | 3.6.3.4 | k141_85_139 | -
Copper export via ATPase | ATP [cytosol] + Copper [cytosol] + H2O [cytosol] -> ADP [cytosol] + Copper [extracellular space] + H+ [cytosol] + Phosphate [cytosol] | several | 3.6.3.4 | k141_85_139 | -
LACLt2 | L-Lactate [extracellular space] <-> L-Lactate [cytosol] | several | - | k141_36_57 | -
Malate HNa lactate antiporter | 2 H+ [extracellular space] + L-Lactate [cytosol] + L-Malate [extracellular space] + Sodium [cytosol] -> 2 H+ [cytosol] + L-Lactate [extracellular space] + L-Malate [cytosol] + Sodium [extracellular space] | several | - | k141_61_107 | -
D-methionine transport via ABC system | ATP [cytosol] + H2O [cytosol] + D-Methionine [extracellular space] -> ADP [cytosol] + H+ [cytosol] + D-Methionine [cytosol] + Phosphate [cytosol] | several | - | k141_129_11 or k141_13_5 or k141_17_24 or k141_36_135 or (k141_13_6 and k141_38_61) | -
Methionine antiporter | H+ [extracellular space] + D-Methionine [cytosol] -> H+ [cytosol] + D-Methionine [extracellular space] | several | - | k141_53_18 | -
Magnesium transport via ABC system | ATP [cytosol] + H2O [cytosol] + Magnesium [extracellular space] -> ADP [cytosol] + H+ [cytosol] + Magnesium [cytosol] + Phosphate [cytosol] | several | 3.6.3.2 | k141_129_2 or k141_63_52 | -
Magnesium transport in/out via permease (no H+) | Magnesium [cytosol] <-> Magnesium [extracellular space] | several | - | k141_111_101 or k141_127_30 or k141_129_2 or k141_46_19 | -
Manganese transport via ABC system | ATP [cytosol] + H2O [cytosol] + Manganese [extracellular space] -> ADP [cytosol] + H+ [cytosol] + Manganese [cytosol] + Phosphate [cytosol] | several | 3.6.3.35 | k141_124_7 or k141_27_20 or (k141_27_20 and k141_33_151) | -
Mn2t | 2 H+ [extracellular space] + Manganese [cytosol] -> 2 H+ [cytosol] + Manganese [extracellular space] | several | - | k141_71_59 | -
Manganese transport in via proton symport | H+ [extracellular space] + Manganese [extracellular space] -> H+ [cytosol] + Manganese [cytosol] | several | - | k141_71_59 | -
Molybdate transport via ABC system | ATP [cytosol] + H2O [cytosol] + Molybdate [extracellular space] -> ADP [cytosol] + H+ [cytosol] + Molybdate [cytosol] + Phosphate [cytosol] | several | 3.6.3.29 | k141_103_21 or k141_93_56 | -
T06232b | ATP [cytosol] + H2O [cytosol] + Molybdate [cytosol] -> ADP [cytosol] + H+ [cytosol] + Molybdate [extracellular space] + Phosphate [cytosol] | several | 3.6.3.29 | k141_93_56 | -
Nickel transport via ABC system | ATP [cytosol] + H2O [cytosol] + Nickel [extracellular space] -> ADP [cytosol] + H+ [cytosol] + Nickel [cytosol] + Phosphate [cytosol] | several | 3.6.3.24 | k141_36_135 | -
Nickel transport in/out via permease(noH+) | Nickel [cytosol] <-> Nickel [extracellular space] | several | - | k141_46_19 | -
D-ribose transport via ABC system | ATP [cytosol] + H2O [cytosol] + D-Ribose [extracellular space] -> ADP [cytosol] + H+ [cytosol] + Phosphate [cytosol] + D-Ribose [cytosol] | several | 3.6.3.17 | k141_129_11 or k141_51_27 | -
D ribose transport out via ABC system | ATP [cytosol] + H2O [cytosol] + D-Ribose [cytosol] -> ADP [cytosol] + H+ [cytosol] + Phosphate [cytosol] + D-Ribose [extracellular space] | several | - | k141_129_11 | -

Subsystem: Transport